One subsystem of Gut microbiome atlas model msp_0301, a genome-scale metabolic model of Faecalibacterium prausnitzii 1 (metagenomic species pangenome msp_0301): 12 reactions.
The model file names no subsystems; reactions are grouped by the subsystem or pathway that their identifiers have in BiGG, VMH, KEGG or MetaCyc, so a group may be only a fragment of its pathway.

- NADH + CO2 + 2-Oxobutyrate <=> NAD + D-erythro-3-Methylmalate in the cytosol. rxn00735 (EC 1.1.1.85), no gene assigned.
- H2O + Citraconate <=> D-erythro-3-Methylmalate in the cytosol. rxn02751, no gene assigned.
- H2O + Acetyl-CoA + 3-Methyl-2-oxobutanoate => CoA + H+ + 2-Isopropylmalate in the cytosol. 3-Carboxy-3-hydroxy-4-methylpentanoate 3-methyl-2-oxobutanoate-lyase (EC 2.3.3.13, 4.1.3.12), no gene assigned.
- 2-Isopropylmalate <=> H2O + 2-Isopropylmaleate in the cytosol. 2-Isopropylmalate hydro-lyase (EC 4.2.1.33), no gene assigned.
- 3-Isopropylmalate <=> H2O + 2-Isopropylmaleate in the cytosol. 3-Isopropylmalate hydro-lyase (EC 4.2.1.33), no gene assigned.
- D-Citramalate <=> H2O + Citraconate in the cytosol. (R)-2-Methylmalate hydro-lyase (EC 4.2.1.35), no gene assigned.
- NAD + 3-Isopropylmalate <=> NADH + H+ + 2-isopropyl-3-oxosuccinate in the cytosol. 3-Isopropylmalate:NAD+ oxidoreductase (EC 1.1.1.85), no gene assigned.
- NADPH + H+ + 2-Oxo-3-hydroxyisovalerate => NADP + 2,3-Dihydroxy-isovalerate in the cytosol. (R)-2,3-Dihydroxy-3-methylbutanoate:NADP+ oxidoreductase (EC 1.1.1.86), no gene assigned.
- Pyruvate + H+ + 2-Oxobutyrate => CO2 + 2-Aceto-2-hydroxybutanoate in the cytosol. 2-aceto-2-hydroxybutanoate synthase (EC 4.1.3.18), no gene assigned.
- 2-Aceto-2-hydroxybutanoate <=> (R)-3-Hydroxy-3-methyl-2-oxopentanoate in the cytosol. (S)-2-Aceto-2-hydroxybutanoate:NADP+ oxidoreductase (isomerizing) (EC 1.1.1.86, 5.4.99.3), no gene assigned.
- NADPH + H+ + (R)-3-Hydroxy-3-methyl-2-oxopentanoate => NADP + 2,3-Dihydroxy-3-methylvalerate in the cytosol. (R)-2,3-Dihydroxy-3-methylpentanoate:NADP+ oxidoreductase (EC 1.1.1.86), no gene assigned.
- 2,3-Dihydroxy-3-methylvalerate => H2O + 3MOP in the cytosol. (R)-2,3-Dihydroxy-3-methylpentanoate hydro-lyase (EC 4.2.1.9), no gene assigned.

Subsystem: Valine, leucine and isoleucine biosynthesis